Pantothenate and CoA biosynthesis in Dehalococcoides sp. (strain GT)
Subsystem of Path2Models BMID000000141828, a genome-scale metabolic model of Dehalococcoides sp. (strain GT). It holds 20 reactions and 26 genes.
The model assigns no subsystems; reactions are grouped by the KEGG pathway of their KEGG reaction, so a group may be only a fragment of its pathway. Arrows are two-way because the pipeline did not curate directions.

reaction | equation | compartment | EC | gene rule | PMID
pyruvate:pyruvate acetaldehydetransferase (decarboxylating) | H(+) + 2 pyruvate <-> CO(2) + 2-acetyllactate | intracellular | 2.2.1.6, 4.1.3.18 | DehalGT_0712 or DehalGT_0713 or MetaCyc_GHAK_734_MONOMER or MetaCyc_GHAK_735_MONOMER | -
2,3-Dihydroxy-3-methylbutanoate:NADP+ oxidoreductase (isomerizing) | H(+) + 2-acetyllactate + NADPH <-> NADP(+) + 2,3-dihydroxy-3-methylbutanoate | intracellular | 1.1.1.86 | DehalGT_0711 or MetaCyc_GHAK_733_MONOMER | -
2,3-Dihydroxy-3-methylbutanoate hydro-lyase | 2,3-dihydroxy-3-methylbutanoate <-> H2O + 3-methyl-2-oxobutanoate | intracellular | 4.2.1.9 | DehalGT_0714 or MetaCyc_GHAK_736_MONOMER | -
L-Valine:2-oxoglutarate aminotransferase | 3-methyl-2-oxobutanoate + L-glutamate <-> L-valine zwitterion + 2-oxoglutarate | intracellular | 2.6.1.42, 2.6.1.6 | DehalGT_0009 or MetaCyc_GHAK_9_MONOMER | -
5,10-Methylenetetrahydrofolate:3-methyl-2-oxobutanoate hydroxymethyltransferase | (6R)-5,10-methylenetetrahydrofolate + H2O + 3-methyl-2-oxobutanoate <-> (6S)-5,6,7,8-tetrahydrofolate + 2-dehydropantoate | intracellular | 2.1.2.11 | DehalGT_0688 or MetaCyc_GHAK_705_MONOMER | -
(R)-Pantoate:NADP+ 2-oxidoreductase | H(+) + NADPH + 2-dehydropantoate <-> NADP(+) + (R)-pantoate | intracellular | 1.1.1.169 | - | -
(R)-Pantoate:beta-alanine ligase (AMP-forming) | H(+) + diphosphate(3-) + AMP + (R)-pantothenate <-> beta-alanine zwitterion + ATP + (R)-pantoate | intracellular | 6.3.2.1 | DehalGT_0689 or MetaCyc_GHAK_706_MONOMER | -
L-aspartate 1-carboxy-lyase (beta-alanine-forming) | H(+) + L-aspartate(1-) <-> CO(2) + beta-alanine zwitterion | intracellular | 4.1.1.11, 4.1.1.15 | DehalGT_0687 or MetaCyc_GHAK_704_MONOMER | -
Pantothenate amidohydrolase | H2O + (R)-pantothenate <-> beta-alanine zwitterion + (R)-pantoate | intracellular | 3.5.1.22 | DehalGT_0689 | -
N-[(R)-4'-Phosphopantothenoyl]-L-cysteine carboxy-lyase | H(+) + N-[(R)-4-phosphonatopantothenoyl]-L-cysteinate <-> CO(2) + D-pantetheine 4'-phosphate | intracellular | 4.1.1.36 | DehalGT_0370 or MetaCyc_GHAK_377_MONOMER | -
ATP:pantothenate 4'-phosphotransferase | H(+) + D-pantetheine 4'-phosphate + ADP <-> pantetheine + ATP | intracellular | 2.7.1.33, 2.7.1.34 | DehalGT_0369 | -
ATP:pantetheine-4'-phosphate adenylyltransferase | H(+) + ATP + D-pantetheine 4'-phosphate <-> diphosphate(3-) + 3'-dephospho-CoA(2-) | intracellular | 2.7.7.3 | DehalGT_0249 or MetaCyc_GHAK_252_MONOMER | -
ATP:dephospho-CoA 3'-phosphotransferase | H(+) + CoA + ADP <-> ATP + 3'-dephospho-CoA(2-) | intracellular | 2.7.1.24 | DehalGT_1059 or MetaCyc_GHAK_1096_MONOMER | -
Dephospho-CoA nucleotidohydrolase | H2O + 3'-dephospho-CoA(2-) <-> 2 H(+) + AMP + D-pantetheine 4'-phosphate | intracellular | 3.6.1.9 | DehalGT_0249 | -
[Acyl-carrier-protein] 4'-pantetheine-phosphohydrolase | H2O + holo-[acyl-carrier protein] <-> apo-[acyl-carrier protein] + D-pantetheine 4'-phosphate | intracellular | 3.1.4.14 | - | -
CoA:apo-[acyl-carrier-protein] pantetheinephosphotransferase | CoA + apo-[acyl-carrier protein] <-> adenosine 3',5'-bisphosphate + holo-[acyl-carrier protein] | intracellular | 2.7.8.-, 2.7.8.7 | DehalGT_0386 or MetaCyc_GHAK_393_MONOMER | -
(R)-4'-Phosphopantothenate:L-cysteine ligase | H(+) + diphosphate(3-) + AMP + N-[(R)-4-phosphonatopantothenoyl]-L-cysteinate <-> ATP + (R)-4'-phosphopantothenate + L-cysteine zwitterion | intracellular | 6.3.2.5 | DehalGT_0370 | -
(R)-4'-Phosphopantothenate:L-cysteine ligase | (R)-4'-phosphopantothenate + L-cysteine zwitterion + CTP(3-) <-> H(+) + diphosphate(3-) + CMP + N-[(R)-4-phosphonatopantothenoyl]-L-cysteinate | intracellular | 6.3.2.5 | DehalGT_0370 or MetaCyc_GHAK_377_MONOMER | -
ATP:pantothenate 4'-phosphotransferase | H(+) + N-[(R)-4-phosphonatopantothenoyl]-L-cysteinate + ADP <-> ATP + N-[(R)-pantothenoyl]-L-cysteinate | intracellular | 2.7.1.33 | DehalGT_0369 | -
ATP:pantothenate 4'-phosphotransferase | H(+) + (R)-4'-phosphopantothenate + ADP <-> ATP + (R)-pantothenate | intracellular | 2.7.1.33 | DehalGT_0369 or MetaCyc_GHAK_376_MONOMER | -

Genes: DehalGT_0009, MetaCyc_GHAK_9_MONOMER, DehalGT_0714, MetaCyc_GHAK_736_MONOMER, DehalGT_0712, DehalGT_0713, MetaCyc_GHAK_734_MONOMER, MetaCyc_GHAK_735_MONOMER, DehalGT_0689, MetaCyc_GHAK_706_MONOMER, DehalGT_0687, MetaCyc_GHAK_704_MONOMER, DehalGT_1059, MetaCyc_GHAK_1096_MONOMER, DehalGT_0386, MetaCyc_GHAK_393_MONOMER, DehalGT_0369, DehalGT_0370, MetaCyc_GHAK_377_MONOMER, MetaCyc_GHAK_376_MONOMER, DehalGT_0688, MetaCyc_GHAK_705_MONOMER, DehalGT_0711, MetaCyc_GHAK_733_MONOMER, DehalGT_0249, MetaCyc_GHAK_252_MONOMER